Cardiolipin Biosynthesis CL(14:0/20:2(11Z,14Z)/18:2(9Z,12Z)/20:3(11Z,14Z,17Z)) (SMP0276136)

Organism: Mus musculus
Category: Metabolite Pathway / Metabolic

Description:
Cardiolipin (CL) is an important component of the inner mitochondrial membrane where it constitutes about 20% of the total lipid composition. It is essential for the optimal function of numerous enzymes that are involved in mitochondrial energy metabolism (Wikipedia). Cardiolipin biosynthesis occurs mainly in the mitochondria, but there also exists an alternative synthesis route for CDP-diacylglycerol that takes place in the endoplasmic reticulum. This second route may supplement this pathway. All membrane-localized enzymes are coloured dark green in the image. First, dihydroxyacetone phosphate (or glycerone phosphate) from glycolysis is used by the cytosolic enzyme glycerol-3-phosphate dehydrogenase [NAD(+)] to synthesize sn-glycerol 3-phosphate. Second, the mitochondrial outer membrane enzyme glycerol-3-phosphate acyltransferase esterifies an acyl-group to the sn-1 position of sn-glycerol 3-phosphate to form 1-acyl-sn-glycerol 3-phosphate (lysophosphatidic acid or LPA). Third, the enzyme 1-acyl-sn-glycerol-3-phosphate acyltransferase converts LPA into phosphatidic acid (PA or 1,2-diacyl-sn-glycerol 3-phosphate) by esterifying an acyl-group to the sn-2 position of the glycerol backbone. PA is then transferred to the inner mitochondrial membrane to continue cardiolipin synthesis. Fourth, magnesium-dependent phosphatidate cytidylyltransferase catalyzes the conversion of PA into CDP-diacylglycerol. Fifth, CDP-diacylglycerol--glycerol-3-phosphate 3-phosphatidyltransferase synthesizes phosphatidylglycerophosphate (PGP). Sixth, phosphatidylglycerophosphatase and protein-tyrosine phosphatase dephosphorylates PGP to form phosphatidylglycerol (PG). Last, cardiolipin synthase catalyzes the synthesis of cardiolipin by transferring a phosphatidyl group from a second CDP-diacylglycerol to PG. It requires a divalent metal cation cofactor.

Reactions among these elements:
1. Dihydroxyacetone phosphate + NADH => Glycerol 3-phosphate + NAD; enzyme: Glycerol-3-phosphate dehydrogenase [NAD(+)], cytoplasmic (Gpd1)
2. Tetradecanoyl-CoA  + Glycerol 3-phosphate => Coenzyme A + LysoPA(14:0/0:0); enzyme: Glycerol-3-phosphate acyltransferase (Gpam), glycerol-3-phosphate acyltransferase
3. LysoPA(14:0/0:0) + Eicosadienoyl-CoA => Coenzyme A + PA(14:0/20:2(11Z,14Z)); enzyme: 1-Acyl-sn-glycerol-3-phosphate acyltransferase epsilon

Proteins:
Glycerol-3-phosphate dehydrogenase [NAD(+)], cytoplasmic (Gpd1, P13707); Glycerol-3-phosphate dehydrogenase [NAD(+)], cytoplasmic (Gpd1, Q5DTS5); 1-Acyl-sn-glycerol-3-phosphate acyltransferase epsilon (Agpat5, Q9D1E8); 1-acyl-sn-glycerol-3-phosphate acyltransferase epsilon (Agpat5, Q8CGN6); Phosphatidate cytidylyltransferase 2 (Cds2, Q99L43); Phosphatidate cytidylyltransferase 2 (Cds2, Q6NSU1); CDP-diacylglycerol--glycerol-3-phosphate 3-phosphatidyltransferase, mitochondrial (Pgs1, Q8BHF7); CDP-diacylglycerol--glycerol-3-phosphate 3-phosphatidyltransferase, mitochondrial (Pgs1, Q8R4R7); Phosphatidylglycerophosphatase and protein-tyrosine phosphatase 1 (Ptpmt1, Q66GT5); Phosphatidylglycerophosphatase and protein-tyrosine phosphatase 1 (Ptpmt1, Q9D622); Glycerol-3-phosphate acyltransferase; Cardiolipin synthase

Genes in the diagram:
Gpam, Crls1

Metabolites:
Coenzyme A; Cytidine monophosphate; Cytidine triphosphate; Dihydroxyacetone phosphate; Eicosadienoyl-CoA; Glycerol 3-phosphate; Hydrogen Ion; LysoPA(14:0/0:0); NAD; NADH; PA(14:0/20:2(11Z,14Z)); PG(16:0/16:0); Phosphate; Pyrophosphate; Tetradecanoyl-CoA ; Water

References:
PMID 3027100, PMID 3755721, PMID 3015943, PMID 1721057, PMID 16682971, PMID 16141072